# Metabolic pathways - Nitratidesulfovibrio liaohensis (part 6 of 6)
KEGG pathway clih01100
Organism: Nitratidesulfovibrio liaohensis (Prokaryotes > Bacteria > Thermodesulfobacteriota > Nitratidesulfovibrio)
Derived from the reference map by orthology, which does not show that the pathway is active here.
Only part of this genome's gene assignments is listed here.

[Further reactions]
  5-Dehydro-4-deoxy-D-glucarate <=> 2-Hydroxy-3-oxopropanoate. 5-Dehydro-4-deoxy-D-glucarate <=> Pyruvate + 2-Hydroxy-3-oxopropanoate (R02754, EC 4.1.2.20). Catalysed by 2-dehydro-3-deoxyglucarate aldolase: KPS_002144.
  Indolepyruvate <=> Indole-3-acetaldehyde. Indolepyruvate <=> Indole-3-acetaldehyde + CO2 (R01974, EC 4.1.1.74). Catalysed by indolepyruvate decarboxylase: ipdC (KPS_000038).
  Indole-3-acetaldehyde <=> Indole-3-acetate. Indole-3-acetaldehyde + NAD+ + H2O <=> Indole-3-acetate + NADH + H+ (R02678, EC 1.2.1.3). Catalysed by aldehyde dehydrogenase (NAD+): KPS_003053.
  Phenylacetyl-CoA <=> Phenylacetic acid. Phenylacetyl-CoA + H2O <=> Phenylacetic acid + CoA (R09840, EC 3.1.2.-). Catalysed by acyl-CoA thioesterase: KPS_002460.
  Nicotinate D-ribonucleotide <=> Deamino-NAD+. Deamino-NAD+ + H2O <=> AMP + Nicotinate D-ribonucleotide (R03004, EC 3.6.1.9). Catalysed by nucleoside triphosphate diphosphatase: mazG.
  Nicotinate D-ribonucleotide <=> Nicotinate D-ribonucleoside. Nicotinate D-ribonucleotide + H2O <=> Nicotinate D-ribonucleoside + Orthophosphate (R03346, EC 3.1.3.5). Catalysed by 5'/3'-nucleotidase: surE.
  Nicotinate D-ribonucleoside <=> Nicotinate. Nicotinate D-ribonucleoside + Orthophosphate <=> Nicotinate + alpha-D-Ribose 1-phosphate + H+ (R02295, EC 2.4.2.1). Catalysed by purine-nucleoside phosphorylase: KPS_001013.
  NAD+ <=> NADP+. ATP + NAD+ <=> ADP + NADP+ (R00104, EC 2.7.1.23). Catalysed by NAD+ kinase: KPS_000703.
  dGDP <=> dGTP. dGTP + Pyruvate <=> dGDP + Phosphoenolpyruvate (R01858, EC 2.7.1.40). Catalysed by pyruvate kinase: pyk.
  dGDP <=> dGMP. ATP + dGMP <=> ADP + dGDP (R02090, EC 2.7.4.8). Catalysed by guanylate kinase: gmk.
  dCDP <=> dCMP. ATP + dCMP <=> ADP + dCDP (R01665, EC 2.7.4.25). Catalysed by CMP/dCMP kinase: cmk.
  L-Alanine <=> Pyruvate. L-Alanine + NAD+ + H2O <=> Pyruvate + Ammonia + NADH + H+ (R00396, EC 1.4.1.1). Catalysed by alanine dehydrogenase: ald (KPS_000637), ald (KPS_002462).
  L-Alanine <=> D-Alanine (R00401, EC 5.1.1.1). Catalysed by alanine racemase: alr (KPS_001629).
  Formylmethanofuran <=> Formate. Formylmethanofuran + H2O <=> Formate + Methanofuran (R08060, EC 1.2.7.12). Catalysed by formylmethanofuran dehydrogenase subunit E: KPS_001904.
  Formate <=> CO2. Formate + NAD+ <=> H+ + CO2 + NADH (R00519, EC 1.17.1.9). Catalysed by formate dehydrogenase major subunit: fdnG (KPS_000769), fdnG (KPS_001491), fdnG (KPS_002719), fdnG (KPS_002949); formate dehydrogenase iron-sulfur subunit: KPS_002720, KPS_003015.
  Indole <=> L-Tryptophan. L-Serine + Indole <=> L-Tryptophan + H2O (R00674, EC 4.2.1.20). Catalysed by tryptophan synthase alpha chain: trpA; tryptophan synthase beta chain: trpB.
  Pyridoxamine phosphate <=> Pyridoxamine. ATP + Pyridoxamine <=> ADP + Pyridoxamine phosphate (R02493, EC 2.7.1.35). Catalysed by pyridoxine kinase: KPS_003242.
  O-Phospho-L-serine <=> L-Cysteine. O-Phospho-L-serine + Hydrogen sulfide <=> L-Cysteine + Orthophosphate (R07274, EC 2.5.1.47). Catalysed by cysteine synthase: cysK.
  dTTP <=> dTMP. dTTP + H2O <=> dTMP + Diphosphate (R11323, EC 3.6.1.9, 3.6.1.-). Catalysed by nucleoside triphosphate diphosphatase: mazG; nucleoside triphosphate pyrophosphatase: KPS_003005.
  Thymidine <=> dTMP. dTMP + H2O <=> Thymidine + Orthophosphate (R01569, EC 3.1.3.5). Catalysed by 5'/3'-nucleotidase: surE.
  7,8-Diaminononanoate <=> 8-Amino-7-(carboxyamino)nonanoate. 7,8-Diaminononanoate + CO2 <=> 8-Amino-7-(carboxyamino)nonanoate (R12933, EC 6.3.3.3). Catalysed by dethiobiotin synthetase: bioD.
  HCO3- <=> CO2. HCO3- + H+ <=> CO2 + H2O (R10092, EC 4.2.1.1). Catalysed by carbonic anhydrase: KPS_000510.
  Maltose <=> D-Glucose. Amylose + n D-Glucose <=> n Maltose (R05196, EC 2.4.1.25). Catalysed by 4-alpha-glucanotransferase: malQ.
  S-Adenosyl-L-homocysteine <=> S-Inosyl-L-homocysteine. S-Adenosyl-L-homocysteine + H2O <=> S-Inosyl-L-homocysteine + Ammonia (R00193, EC 3.5.4.28). Catalysed by 5-methylthioadenosine/S-adenosylhomocysteine deaminase: KPS_000669.
  (2R)-3-Sulfolactate <=> 3-Sulfopyruvate. (2R)-3-Sulfolactate + NADP+ <=> 3-Sulfopyruvate + NADPH + H+ (R07137, EC 1.1.1.338). Catalysed by (2R)-3-sulfolactate dehydrogenase (NADP+): KPS_002235.
  (2R)-3-Sulfolactate <=> Pyruvate. (2R)-3-Sulfolactate <=> Pyruvate + HSO3- (R07633, EC 4.4.1.24). Catalysed by (2R)-sulfolactate sulfo-lyase subunit beta: KPS_002244.
  Reduced FMN <=> Prenylated FMNH2. Dimethylallyl phosphate + Reduced FMN <=> Prenylated FMNH2 + Orthophosphate (R11225, EC 2.5.1.129). Catalysed by flavin prenyltransferase: KPS_002370.
  Molybdoenzyme molybdenum cofactor <=> Guanylyl molybdenum cofactor. Molybdoenzyme molybdenum cofactor + GTP <=> Guanylyl molybdenum cofactor + Diphosphate (R11581, EC 2.7.7.77). Catalysed by molybdenum cofactor guanylyltransferase: KPS_001505.
  Propanoate <=> Propanoyl-CoA. ATP + Propanoate + CoA <=> AMP + Diphosphate + Propanoyl-CoA (R00925, EC 6.2.1.1). Catalysed by acetyl-CoA synthetase: KPS_000002, acs.
  Propanoate <=> Propanoyl phosphate. ATP + Propanoate <=> ADP + Propanoyl phosphate (R01353, EC 2.7.2.1). Catalysed by acetate kinase: KPS_002109.
  D-Tagatose 6-phosphate <=> D-Tagatose 1,6-bisphosphate. D-Tagatose 6-phosphate + ATP <=> D-Tagatose 1,6-bisphosphate + ADP (R03236, EC 2.7.1.11). Catalysed by 6-phosphofructokinase 1: KPS_000952.
  D-Tagatose 6-phosphate <=> D-Tagatose 1,6-bisphosphate. CTP + D-Tagatose 6-phosphate <=> CDP + D-Tagatose 1,6-bisphosphate (R03237, EC 2.7.1.11). Catalysed by 6-phosphofructokinase 1: KPS_000952.
  D-Tagatose 6-phosphate <=> D-Tagatose 1,6-bisphosphate. UTP + D-Tagatose 6-phosphate <=> UDP + D-Tagatose 1,6-bisphosphate (R03238, EC 2.7.1.11). Catalysed by 6-phosphofructokinase 1: KPS_000952.
  D-Tagatose 6-phosphate <=> D-Tagatose 1,6-bisphosphate. ITP + D-Tagatose 6-phosphate <=> IDP + D-Tagatose 1,6-bisphosphate (R03239, EC 2.7.1.11). Catalysed by 6-phosphofructokinase 1: KPS_000952.
  myo-Inositol 4-phosphate <=> myo-Inositol. myo-Inositol 4-phosphate + H2O <=> myo-Inositol + Orthophosphate (R01186, EC 3.1.3.25). Catalysed by myo-inositol-1(or 4)-monophosphatase: KPS_001307.
  Glycerone <=> Glycerone phosphate. Phosphoenolpyruvate + Glycerone <=> Pyruvate + Glycerone phosphate (R01012, EC 2.7.1.121). Catalysed by phosphoenolpyruvate---glycerone phosphotransferase subunit DhaL: dhaL (KPS_003001).
  Agmatine <=> N-Carbamoylputrescine. Agmatine + H2O <=> N-Carbamoylputrescine + Ammonia (R01416, EC 3.5.3.12). Catalysed by agmatine deiminase: KPS_000775.
  N-Carbamoylputrescine <=> Putrescine. N-Carbamoylputrescine + H2O <=> Putrescine + CO2 + Ammonia (R01152, EC 3.5.1.53). Catalysed by N-carbamoylputrescine amidase: aguB (KPS_000776).
  4-Aminobutyraldehyde <=> 4-Aminobutanoate. 4-Aminobutyraldehyde + NADP+ + H2O <=> 4-Aminobutanoate + NADPH + H+ (R01986, EC 1.2.1.3). Catalysed by aldehyde dehydrogenase (NAD+): KPS_003053.
  4-Aminobutyraldehyde <=> 4-Aminobutanoate. 4-Aminobutyraldehyde + NAD+ + H2O <=> 4-Aminobutanoate + NADH + H+ (R02549, EC 1.2.1.3). Catalysed by aldehyde dehydrogenase (NAD+): KPS_003053.
  Agmatine <=> N1-[(S)-3-amino-3-carboxypropyl]agmatine. N1-[(S)-3-amino-3-carboxypropyl]agmatine + NADP+ + H2O <=> Agmatine + L-Aspartate 4-semialdehyde + NADPH + H+ (R13291, EC 1.5.1.55). Catalysed by carboxyaminopropylagmatine dehydrogenase: KPS_001826.
  N1-[(S)-3-amino-3-carboxypropyl]agmatine <=> N1-(3-Aminopropyl)agmatine. N1-[(S)-3-amino-3-carboxypropyl]agmatine <=> N1-(3-Aminopropyl)agmatine + CO2 (R13284, EC 4.1.1.127). Catalysed by carboxyaminopropylagmatine decarboxylase: nspC (KPS_001825).
  3,4-Dihydroxymandelaldehyde <=> 3,4-Dihydroxyphenylethyleneglycol. 3,4-Dihydroxyphenylethyleneglycol + NAD+ <=> 3,4-Dihydroxymandelaldehyde + NADH + H+ (R04880, EC 1.1.1.1). Catalysed by alcohol dehydrogenase: KPS_000431, KPS_001592, KPS_001711; alcohol dehydrogenase: KPS_000422.
  L-Glutamate 5-semialdehyde <=> L-Glutamate. L-Glutamate 5-semialdehyde + NAD+ + H2O <=> L-Glutamate + NADH + H+ (R00245, EC 1.2.1.88). Catalysed by RHH-type transcriptional regulator, proline utilization regulon repressor / proline dehydrogenase / delta 1-pyrroline-5-carboxylate dehydrogenase: KPS_002453.
  3'-Phosphoadenylyl sulfate <=> Adenylyl sulfate. 3'-Phosphoadenylyl sulfate + H2O <=> Adenylyl sulfate + Orthophosphate (R00508, EC 3.1.3.7). Catalysed by 3'(2'), 5'-bisphosphate nucleotidase: KPS_002266; bifunctional oligoribonuclease and PAP phosphatase NrnA: KPS_002925.
  sn-Glycerol 3-phosphate <=> Glycerone phosphate. sn-Glycerol 3-phosphate + NAD+ <=> Glycerone phosphate + NADH + H+ (R00842, EC 1.1.1.94). Catalysed by glycerol-3-phosphate dehydrogenase (NAD(P)+): KPS_002911.
  sn-Glycerol 3-phosphate <=> Glycerone phosphate. sn-Glycerol 3-phosphate + NADP+ <=> Glycerone phosphate + NADPH + H+ (R00844, EC 1.1.1.94). Catalysed by glycerol-3-phosphate dehydrogenase (NAD(P)+): KPS_002911.
  sn-Glycerol 3-phosphate <=> Glycerol. ATP + Glycerol <=> ADP + sn-Glycerol 3-phosphate (R00847, EC 2.7.1.30). Catalysed by glycerol kinase: glpK (KPS_001000).
  sn-Glycerol 3-phosphate <=> 1-Acyl-sn-glycerol 3-phosphate. Acyl phosphate + sn-Glycerol 3-phosphate <=> 1-Acyl-sn-glycerol 3-phosphate + Orthophosphate (R12241, EC 2.3.1.275). Catalysed by acyl phosphate:glycerol-3-phosphate acyltransferase: plsY (KPS_002187).
  Ethanolamine <=> Acetaldehyde. Ethanolamine <=> Acetaldehyde + Ammonia (R00749, EC 4.3.1.7). Catalysed by ethanolamine ammonia-lyase large subunit: KPS_001527; ethanolamine ammonia-lyase small subunit: eutC (KPS_001526).
  CDP-diacylglycerol <=> Phosphatidylglycerophosphate. CDP-diacylglycerol + sn-Glycerol 3-phosphate <=> CMP + Phosphatidylglycerophosphate (R01801, EC 2.7.8.5). Catalysed by CDP-diacylglycerol---glycerol-3-phosphate 3-phosphatidyltransferase: pgsA (KPS_000528).
  Phosphatidylglycerophosphate <=> Phosphatidylglycerol. Phosphatidylglycerophosphate + H2O <=> Phosphatidylglycerol + Orthophosphate (R02029, EC 3.1.3.27). Catalysed by phosphatidylglycerophosphatase A: KPS_003006.
  Cardiolipin <=> Phosphatidylglycerol. 2 Phosphatidylglycerol <=> Cardiolipin + Glycerol (R07390, EC 2.7.8.-). Catalysed by cardiolipin synthase A/B: KPS_001820.
  D-Glucose 6-phosphate <=> D-Glucose. ATP + D-Glucose <=> ADP + D-Glucose 6-phosphate (R00299, EC 2.7.1.2). Catalysed by glucokinase: KPS_001093.
  D-Glucose 6-phosphate <=> D-Fructose 6-phosphate (R00771, EC 5.3.1.9). Catalysed by glucose-6-phosphate isomerase: KPS_002517.
  Cys-Gly <=> Glycine + L-Cysteine. Cys-Gly + H2O <=> L-Cysteine + Glycine (R00899, EC 3.4.11.1). Catalysed by leucyl aminopeptidase: KPS_001829.
  R-S-Cysteinylglycine <=> S-Substituted L-cysteine. R-S-Cysteinylglycine + H2O <=> S-Substituted L-cysteine + Glycine (R04951, EC 3.4.11.1). Catalysed by leucyl aminopeptidase: KPS_001829.
  L-Fuculose 1-phosphate <=> Glycerone phosphate. L-Fuculose 1-phosphate <=> Glycerone phosphate + (S)-Lactaldehyde (R02262, EC 4.1.2.17). Catalysed by L-fuculose-phosphate aldolase: tsaA.
  Nitroalkane <=> Nitrite. Ethylnitronate + Oxygen + Reduced FMN <=> Acetaldehyde + Nitrite + FMN + H2O (R00025, EC 1.13.12.16). Catalysed by nitronate monooxygenase: KPS_000956.
  Trithionate <=> HSO3-. Trithionate + HO- + NAD+ + 2 H2O <=> 3 HSO3- + NADH + H+ (R00295, EC 1.8.1.22). Catalysed by dissimilatory sulfite reductase alpha subunit: dsrA; dissimilatory sulfite reductase beta subunit: dsrB.
  L-Asparagine <=> L-Aspartate. L-Asparagine + H2O <=> L-Aspartate + Ammonia (R00485, EC 3.5.1.1). Catalysed by L-asparaginase / beta-aspartyl-peptidase: KPS_001032.
  L-Asparagine <=> L-Aspartate. ATP + L-Aspartate + L-Glutamine + H2O <=> AMP + Diphosphate + L-Asparagine + L-Glutamate (R00578, EC 6.3.5.4). Catalysed by asparagine synthase (glutamine-hydrolysing): asnB (KPS_003140).
  ITP <=> IMP. ITP + H2O <=> IMP + Diphosphate (R00720, EC 3.6.1.66). Catalysed by XTP/dITP diphosphohydrolase: KPS_001941; nucleoside triphosphate diphosphatase: mazG.
  ITP <=> IDP. ATP + IDP <=> ADP + ITP (R00722, EC 2.7.4.6). Catalysed by nucleoside-diphosphate kinase: ndk.
  Ethanol <=> Acetaldehyde. Ethanol + NAD+ <=> Acetaldehyde + NADH + H+ (R00754, EC 1.1.1.1). Catalysed by alcohol dehydrogenase: KPS_000431, KPS_001592, KPS_001711; alcohol dehydrogenase: KPS_000422.
  Butanoylphosphate <=> Butanoyl-CoA. Butanoyl-CoA + Orthophosphate <=> CoA + Butanoylphosphate (R01174, EC 2.3.1.19). Catalysed by phosphate butyryltransferase: KPS_003044.
  Acyl-[acyl-carrier protein] <=> trans-2,3-Dehydroacyl-[acyl-carrier protein]. Acyl-[acyl-carrier protein] + NADP+ <=> trans-2,3-Dehydroacyl-[acyl-carrier protein] + NADPH + H+ (R01404, EC 1.3.1.10). Catalysed by enoyl-[acyl-carrier protein] reductase I: KPS_003247.
  Cob(I)alamin <=> Cobamide coenzyme. ATP + Cob(I)alamin <=> Triphosphate + Cobamide coenzyme (R01492, EC 2.5.1.17). Catalysed by cob(I)alamin adenosyltransferase: KPS_000302.
  Deoxycytidine <=> dCMP. dCMP + H2O <=> Deoxycytidine + Orthophosphate (R01664, EC 3.1.3.5). Catalysed by 5'/3'-nucleotidase: surE.
  Butanoylphosphate <=> Butanoic acid. ATP + Butanoic acid <=> ADP + Butanoylphosphate (R01688, EC 2.7.2.7). Catalysed by butyrate kinase: KPS_003045.
  (R)-S-Lactoylglutathione <=> (R)-Lactate. (R)-S-Lactoylglutathione + H2O <=> Glutathione + (R)-Lactate (R01736, EC 3.1.2.6). Catalysed by hydroxyacylglutathione hydrolase: KPS_003288.
  Imidazole-4-acetaldehyde <=> Imidazole-4-acetate. Imidazole-4-acetaldehyde + NAD+ + H2O <=> Imidazole-4-acetate + NADH + H+ (R04065, EC 1.2.1.3). Catalysed by aldehyde dehydrogenase (NAD+): KPS_003053.
  Nicotinamide-beta-riboside <=> Nicotinamide. Nicotinamide-beta-riboside + Orthophosphate <=> Nicotinamide + alpha-D-Ribose 1-phosphate (R02294, EC 2.4.2.1). Catalysed by purine-nucleoside phosphorylase: KPS_001013.
  Nicotinamide-beta-riboside <=> Nicotinamide D-ribonucleotide. Nicotinamide D-ribonucleotide + H2O <=> Nicotinamide-beta-riboside + Orthophosphate (R02323, EC 3.1.3.5). Catalysed by 5'/3'-nucleotidase: surE.
  Nicotinamide D-ribonucleotide <=> NAD+. NAD+ + H2O <=> AMP + Nicotinamide D-ribonucleotide (R00103, EC 3.6.1.9). Catalysed by nucleoside triphosphate diphosphatase: mazG.
  Nicotinamide D-ribonucleotide <=> NAD+. ATP + Nicotinamide D-ribonucleotide <=> Diphosphate + NAD+ (R00137, EC 2.7.7.18). Catalysed by nicotinate-nucleotide adenylyltransferase: nadD.
  Nicotinamide D-ribonucleotide <=> Nicotinate D-ribonucleotide. Nicotinamide D-ribonucleotide + H2O <=> Nicotinate D-ribonucleotide + Ammonia (R02322, EC 3.5.1.42). Catalysed by nicotinamide-nucleotide amidase: KPS_001096.
  Deoxyuridine <=> dUMP. dUMP + H2O <=> Deoxyuridine + Orthophosphate (R02102, EC 3.1.3.5). Catalysed by 5'/3'-nucleotidase: surE.
  Deoxyuridine <=> Uracil. Deoxyuridine + Orthophosphate <=> Uracil + 2-Deoxy-D-ribose 1-phosphate (R02484, EC 2.4.2.1). Catalysed by purine-nucleoside phosphorylase: KPS_001013.
  beta-D-Fructose 6-phosphate <=> alpha-D-Glucose 6-phosphate. alpha-D-Glucose 6-phosphate <=> beta-D-Fructose 6-phosphate (R02740, EC 5.3.1.9). Catalysed by glucose-6-phosphate isomerase: KPS_002517.
  (3R)-3-Hydroxyacyl-[acyl-carrier protein] <=> trans-2,3-Dehydroacyl-[acyl-carrier protein]. (3R)-3-Hydroxyacyl-[acyl-carrier protein] <=> trans-2,3-Dehydroacyl-[acyl-carrier protein] + H2O (R10208, EC 4.2.1.59). Catalysed by 3-hydroxyacyl-[acyl-carrier-protein] dehydratase: fabZ.
  UDP-N-acetylmuramoyl-L-alanine <=> UDP-N-acetylmuramoyl-L-alanyl-D-glutamate. ATP + UDP-N-acetylmuramoyl-L-alanine + D-Glutamate <=> ADP + Orthophosphate + UDP-N-acetylmuramoyl-L-alanyl-D-glutamate (R02783, EC 6.3.2.9). Catalysed by UDP-N-acetylmuramoylalanine--D-glutamate ligase: murD (KPS_001157).
  UDP-N-acetylmuramoyl-L-alanyl-gamma-D-glutamyl-L-lysine <=> UDPMurNAc(oyl-L-Ala-D-gamma-Glu-L-Lys-D-Ala-D-Ala). ATP + UDP-N-acetylmuramoyl-L-alanyl-gamma-D-glutamyl-L-lysine + D-Alanyl-D-alanine <=> ADP + Orthophosphate + UDPMurNAc(oyl-L-Ala-D-gamma-Glu-L-Lys-D-Ala-D-Ala) (R04573, EC 6.3.2.10). Catalysed by UDP-N-acetylmuramoyl-tripeptide--D-alanyl-D-alanine ligase: KPS_001520.
  UDPMurNAc(oyl-L-Ala-D-gamma-Glu-L-Lys-D-Ala-D-Ala) <=> MurAc(oyl-L-Ala-D-gamma-Glu-L-Lys-D-Ala-D-Ala)-diphospho-undecaprenol. UDPMurNAc(oyl-L-Ala-D-gamma-Glu-L-Lys-D-Ala-D-Ala) + di-trans,poly-cis-Undecaprenyl phosphate <=> UMP + MurAc(oyl-L-Ala-D-gamma-Glu-L-Lys-D-Ala-D-Ala)-diphospho-undecaprenol (R05629, EC 2.7.8.13). Catalysed by phospho-N-acetylmuramoyl-pentapeptide-transferase: mraY.
  MurAc(oyl-L-Ala-D-gamma-Glu-L-Lys-D-Ala-D-Ala)-diphospho-undecaprenol <=> Undecaprenyl-diphospho-N-acetylmuramoyl-(N-acetylglucosamine)-L-alanyl-gamma-D-glutamyl-L-lysyl-D-alanyl-D-alanine. MurAc(oyl-L-Ala-D-gamma-Glu-L-Lys-D-Ala-D-Ala)-diphospho-undecaprenol + UDP-N-acetyl-alpha-D-glucosamine <=> Undecaprenyl-diphospho-N-acetylmuramoyl-(N-acetylglucosamine)-L-alanyl-gamma-D-glutamyl-L-lysyl-D-alanyl-D-alanine + UDP (R05662, EC 2.4.1.227). Catalysed by UDP-N-acetylglucosamine--N-acetylmuramyl-(pentapeptide) pyrophosphoryl-undecaprenol N-acetylglucosamine transferase: murG.
  XTP <=> Xanthosine 5'-phosphate. XTP + H2O <=> Xanthosine 5'-phosphate + Diphosphate (R02720, EC 3.6.1.66). Catalysed by XTP/dITP diphosphohydrolase: KPS_001941.
  Pantetheine <=> Pantetheine 4'-phosphate. ATP + Pantetheine <=> ADP + Pantetheine 4'-phosphate (R02971, EC 2.7.1.33). Catalysed by type III pantothenate kinase: KPS_002058.
  UDP-N-acetylmuramoyl-L-alanine <=> UDP-N-acetylmuramate. ATP + UDP-N-acetylmuramate + L-Alanine <=> ADP + Orthophosphate + UDP-N-acetylmuramoyl-L-alanine (R03193, EC 6.3.2.8). Catalysed by UDP-N-acetylmuramate--alanine ligase: murC (KPS_001154).
  4-Trimethylammoniobutanal <=> 4-Trimethylammoniobutanoate. 4-Trimethylammoniobutanal + NAD+ + H2O <=> 4-Trimethylammoniobutanoate + NADH + H+ (R03283, EC 1.2.1.3). Catalysed by aldehyde dehydrogenase (NAD+): KPS_003053.
  2-Carboxy-2,5-dihydro-5-oxofuran-2-acetate <=> 2-Oxo-2,3-dihydrofuran-5-acetate. 2-Carboxy-2,5-dihydro-5-oxofuran-2-acetate <=> 2-Oxo-2,3-dihydrofuran-5-acetate + CO2 (R03470, EC 4.1.1.44). Catalysed by 4-carboxymuconolactone decarboxylase: KPS_003075.
  2',3'-Cyclic AMP <=> 3'-AMP. 2',3'-Cyclic AMP + H2O <=> 3'-AMP (R03537, EC 3.1.4.16). Catalysed by 2',3'-cyclic-nucleotide 2'-phosphodiesterase: KPS_001638.
  3'-AMP <=> Adenosine. 3'-AMP + H2O <=> Adenosine + Orthophosphate (R01562, EC 3.1.3.6). Catalysed by 5'/3'-nucleotidase: surE.
  2',3'-Cyclic UMP <=> 3'-UMP. 2',3'-Cyclic UMP + H2O <=> 3'-UMP (R03538, EC 3.1.4.16). Catalysed by 2',3'-cyclic-nucleotide 2'-phosphodiesterase: KPS_001638.
  3'-UMP <=> Uridine. 3'-UMP + H2O <=> Uridine + Orthophosphate (R01877, EC 3.1.3.6). Catalysed by 5'/3'-nucleotidase: surE.
  Carbamate <=> Carbamoyl phosphate. ATP + Carbamate <=> ADP + Carbamoyl phosphate (R01395, EC 6.3.5.5). Catalysed by carbamoyl-phosphate synthase large subunit: carB; carbamoyl-phosphate synthase small subunit: carA.
  D-Allose 6-phosphate <=> D-Allulose 6-phosphate (R09030, EC 5.3.1.6). Catalysed by ribose 5-phosphate isomerase B: rpiB.
  Hydrogen selenide <=> Selenophosphoric acid. ATP + Hydrogen selenide + H2O <=> AMP + Selenophosphoric acid + Orthophosphate (R03595, EC 2.7.9.3). Catalysed by selenide, water dikinase: selD (KPS_000126).
  Selenophosphoric acid <=> L-Selenocysteinyl-tRNA(Sec). L-Seryl-tRNA(Sec) + Selenophosphoric acid <=> L-Selenocysteinyl-tRNA(Sec) + Orthophosphate (R08219, EC 2.9.1.1). Catalysed by L-seryl-tRNA(Ser) seleniumtransferase: selA (KPS_001588).
  Glutaminyl-tRNA <=> L-Glutamine. ATP + L-Glutamine + tRNA(Gln) <=> AMP + Diphosphate + Glutaminyl-tRNA (R03652, EC 6.1.1.18). Catalysed by glutaminyl-tRNA synthetase: KPS_001770.
  Glutaminyl-tRNA <=> L-Glutamyl-tRNA(Gln). Glutaminyl-tRNA + L-Glutamate + Orthophosphate + ADP <=> L-Glutamyl-tRNA(Gln) + L-Glutamine + ATP + H2O (R03905, EC 6.3.5.7). Catalysed by aspartyl-tRNA(Asn)/glutamyl-tRNA(Gln) amidotransferase subunit A: gatA (KPS_003273); aspartyl-tRNA(Asn)/glutamyl-tRNA(Gln) amidotransferase subunit B: gatB (KPS_000700); aspartyl-tRNA(Asn)/glutamyl-tRNA(Gln) amidotransferase subunit C: gatC (KPS_003272).
  2',3'-Cyclic CMP <=> 3'-CMP. 2',3'-Cyclic CMP + H2O <=> 3'-CMP (R03929, EC 3.1.4.16). Catalysed by 2',3'-cyclic-nucleotide 2'-phosphodiesterase: KPS_001638.
  3'-CMP <=> Cytidine. 3'-CMP + H2O <=> Cytidine + Orthophosphate (R02370, EC 3.1.3.6). Catalysed by 5'/3'-nucleotidase: surE.
  5-Hydroxyindoleacetaldehyde <=> 5-Hydroxyindoleacetate. 5-Hydroxyindoleacetaldehyde + NAD+ + H2O <=> 5-Hydroxyindoleacetate + H+ + NADH (R04903, EC 1.2.1.3). Catalysed by aldehyde dehydrogenase (NAD+): KPS_003053.
  5-Hydroxykynurenamine <=> 5-Hydroxykynurenine. 5-Hydroxykynurenamine + CO2 <=> 5-Hydroxykynurenine (R04909, EC 4.1.1.28). Catalysed by aromatic-L-amino-acid/L-tryptophan decarboxylase: KPS_003361.
  L-Selenocystathionine <=> Selenohomocysteine. L-Selenocystathionine + H2O <=> Selenohomocysteine + Ammonia + Pyruvate (R04941, EC 4.4.1.13). Catalysed by cysteine-S-conjugate beta-lyase: KPS_002067.
  Selenohomocysteine <=> L-Selenomethionine. Selenohomocysteine + 5-Methyltetrahydropteroyltri-L-glutamate <=> L-Selenomethionine + Tetrahydropteroyltri-L-glutamate (R09365, EC 2.1.1.13, 2.1.1.14). Catalysed by 5-methyltetrahydrofolate--homocysteine methyltransferase: KPS_000594; 5-methyltetrahydropteroyltriglutamate--homocysteine methyltransferase: metE.
  L-Selenomethionine <=> Selenomethionyl-tRNA(Met). ATP + L-Selenomethionine + tRNA(Met) <=> AMP + Diphosphate + Selenomethionyl-tRNA(Met) (R04773, EC 6.1.1.10). Catalysed by methionyl-tRNA synthetase: metG (KPS_000948).
  2',3'-Cyclic GMP <=> Guanosine 3'-phosphate. 2',3'-Cyclic GMP + H2O <=> Guanosine 3'-phosphate (R05135, EC 3.1.4.16). Catalysed by 2',3'-cyclic-nucleotide 2'-phosphodiesterase: KPS_001638.
  Guanosine 3'-phosphate <=> Guanosine. Guanosine 3'-phosphate + H2O <=> Guanosine + Orthophosphate (R02148, EC 3.1.3.6). Catalysed by 5'/3'-nucleotidase: surE.
  trans-3-Chloroacrylic acid <=> trans-3-Chloroallyl aldehyde. trans-3-Chloroallyl aldehyde + H2O <=> trans-3-Chloroacrylic acid + 2 H+ (R05237, EC 1.2.1.3). Catalysed by aldehyde dehydrogenase (NAD+): KPS_003053.
  trans-3-Chloroallyl aldehyde <=> trans-3-Chloro-2-propene-1-ol. trans-3-Chloro-2-propene-1-ol + NAD+ <=> trans-3-Chloroallyl aldehyde + NADH + H+ (R05233, EC 1.1.1.1). Catalysed by alcohol dehydrogenase: KPS_000431, KPS_001592, KPS_001711; alcohol dehydrogenase: KPS_000422.
  cis-3-Chloroacrylic acid <=> cis-3-Chloroallyl aldehyde. cis-3-Chloroallyl aldehyde + H2O <=> cis-3-Chloroacrylic acid + 2 H+ (R05238, EC 1.2.1.3). Catalysed by aldehyde dehydrogenase (NAD+): KPS_003053.
  cis-3-Chloroallyl aldehyde <=> cis-3-Chloro-2-propene-1-ol. cis-3-Chloro-2-propene-1-ol + NAD+ <=> cis-3-Chloroallyl aldehyde + NADH + H+ (R05234, EC 1.1.1.1). Catalysed by alcohol dehydrogenase: KPS_000431, KPS_001592, KPS_001711; alcohol dehydrogenase: KPS_000422.
  Chloroacetic acid <=> Chloroacetaldehyde. Chloroacetaldehyde + NAD+ + H2O <=> Chloroacetic acid + NADH + H+ (R05286, EC 1.2.1.3). Catalysed by aldehyde dehydrogenase (NAD+): KPS_003053.
  Cobalt-precorrin 3 <=> Cobalt-precorrin 4. Cobalt-precorrin 3 + S-Adenosyl-L-methionine <=> Cobalt-precorrin 4 + S-Adenosyl-L-homocysteine (R05809, EC 2.1.1.131). Catalysed by precorrin-3B C17-methyltransferase / cobalt-factor III methyltransferase: cobJ.
  L-Allothreonine <=> Glycine. L-Allothreonine <=> Glycine + Acetaldehyde (R06171, EC 4.1.2.48). Catalysed by threonine aldolase: KPS_000694.
  (S)-2-Aminobutanoate <=> 2-Oxobutanoate. (S)-2-Aminobutanoate + 2-Oxoglutarate <=> 2-Oxobutanoate + L-Glutamate (R10991, EC 2.6.1.42). Catalysed by branched-chain amino acid aminotransferase: KPS_002634, KPS_002823.
  Oxamate <=> Oxalate. Oxamate + H2O <=> Oxalate + Ammonia (R11617, EC 3.5.1.126). Catalysed by oxamate amidohydrolase: KPS_003573.
  H. pylori KDO2-lipid IVA <=> Stearoyl-KDO2-lipid IVA. Octadecanoyl-[acyl-carrier protein] + H. pylori KDO2-lipid IVA <=> Stearoyl-KDO2-lipid IVA + Acyl-carrier protein (R12193, EC 2.3.1.-). Catalysed by Kdo2-lipid IVA lauroyltransferase/acyltransferase: KPS_000469.
  Acyl-[acyl-carrier protein] <=> Acyl phosphate. Acyl-[acyl-carrier protein] + Orthophosphate <=> Acyl phosphate + Acyl-carrier protein (R12240, EC 2.3.1.274). Catalysed by phosphate acyltransferase: plsX (KPS_003556).
  Acyl-[acyl-carrier protein] + Malonyl-[acyl-carrier protein] <=> 3-Oxoacyl-[acyl-carrier protein] + CO2 + Acyl-carrier protein (R02768, EC 2.3.1.179). Catalysed by 3-oxoacyl-[acyl-carrier-protein] synthase II: KPS_001206, fabF.

[Other genes on the map]
  atpB (KPS_001669): F-type H+-transporting ATPase subunit a [K02108]
  KPS_001670: F-type H+-transporting ATPase subunit c [K02110]
  atpA (KPS_003264): F-type H+/Na+-transporting ATPase subunit alpha [K02111; EC 7.1.2.2, 7.2.2.1]
  atpD (KPS_003266): F-type H+/Na+-transporting ATPase subunit beta [K02112; EC 7.1.2.2, 7.2.2.1]
  KPS_003263: F-type H+-transporting ATPase subunit delta [K02113]
  KPS_003267: F-type H+-transporting ATPase subunit epsilon [K02114]
  KPS_003265: F-type H+-transporting ATPase subunit gamma [K02115]
  ctaD (KPS_000657): cytochrome c oxidase subunit I [K02274; EC 7.1.1.9]
  coxB (KPS_000654): cytochrome c oxidase subunit II [K02275; EC 7.1.1.9]
  KPS_000656: cytochrome c oxidase subunit III [K02276; EC 7.1.1.9]
  KPS_000655: cytochrome c oxidase subunit IV [K02277; EC 7.1.1.9]
  waaF (KPS_003592): lipopolysaccharide heptosyltransferase II [K02843; EC 2.4.99.24]
  KPS_001365: UDP-glucose:(heptosyl)LPS alpha-1,3-glucosyltransferase [K02844; EC 2.4.1.-]
  KPS_001160: cell division protein FtsI (penicillin-binding protein 3) [K03587; EC 3.4.16.4]
  mtgA (KPS_001299): peptidoglycan glycosyltransferase [K03814; EC 2.4.99.28]
  KPS_001100: NADH:quinone reductase (non-electrogenic) [K03885; EC 1.6.5.9]
  KPS_003050: penicillin-binding protein 1A [K05366; EC 2.4.99.28, 3.4.16.4]
  mrdA (KPS_003258): penicillin-binding protein 2 [K05515; EC 3.4.16.4]
  KPS_001390: serine-type D-Ala-D-Ala carboxypeptidase (penicillin-binding protein 5/6) [K07258; EC 3.4.16.4]
  KPS_002868: ornithine cyclodeaminase [K28013; EC 4.3.1.12]

[Modules complete in this genome]
  Lysine biosynthesis, DAP aminotransferase pathway, aspartate => lysine (M00527)
  Valine/isoleucine biosynthesis, pyruvate => valine / 2-oxobutanoate => isoleucine (M00019)
  Cysteine biosynthesis, serine => cysteine (M00021)
  Tryptophan biosynthesis, chorismate => tryptophan (M00023)
  C10-C20 isoprenoid biosynthesis, bacteria (M00364)
  Ornithine biosynthesis, glutamate => ornithine (M00028)
  Adenine ribonucleotide biosynthesis, IMP => ADP,ATP (M00049)
  Guanine ribonucleotide biosynthesis, IMP => GDP,GTP (M00050)
  Pyrimidine ribonucleotide biosynthesis, UMP => UDP/UTP,CDP/CTP (M00052)
  beta-Oxidation, acyl-CoA synthesis (M00086)
  CMP-KDO biosynthesis, ribulose-5P => CMP-KDO (M00063)
  ADP-LDmanHep biosynthesis, sedoheptulose-7P => ADP-LDmanHep (M00064)
  Citrate cycle, first carbon oxidation, oxaloacetate => 2-oxoglutarate (M00010)
  Glycolysis, core module involving three-carbon compounds (M00002)
  PRPP biosynthesis, ribose-5P => PRPP (M00005)
  Glycolysis (Embden-Meyerhof pathway), glucose => pyruvate (M00001)
  NAD biosynthesis, aspartate => quinolinate => NAD (M00115)
  Pentose phosphate pathway, non-oxidative phase, fructose-6P => ribose-5P (M00007)
  Proline biosynthesis, glutamate => proline (M00015)
  Biotin biosynthesis, pimeloyl-ACP/CoA => biotin (M00123)
  C5 isoprenoid biosynthesis, non-mevalonate pathway (M00096)
  Cytochrome c oxidase, prokaryotes (M00155)
  UDP-Glc biosynthesis, Glc => UDP-Glc (M00549)
  Glycine cleavage system (M00621)
  F-type ATPase, prokaryotes and chloroplasts (M00157)
  Phosphate acetyltransferase-acetate kinase pathway, acetyl-CoA => acetate (M00579)
  Leucine biosynthesis, 2-oxoisovalerate => 2-oxoisocaproate (M00432)
  Fatty acid biosynthesis, elongation (M00083)
  Dissimilatory sulfate reduction, sulfate => H2S (M00596)
  Pyruvate oxidation, pyruvate => acetyl-CoA (M00307)
  Phosphatidylethanolamine (PE) biosynthesis, PA => PS => PE (M00093)
  Nitrogen fixation, nitrogen => ammonia (M00175)
  Arginine biosynthesis, ornithine => arginine (M00844)
  Heme biosynthesis, archaea, siroheme => heme (M00847)
  dTDP-L-Rha biosynthesis, Glc-1P => dTDP-L-Rha (M00793)
  Lipoic acid biosynthesis, plants and bacteria, octanoyl-ACP => dihydrolipoyl-E2/H (M00881)
  Proline degradation, proline => glutamate (M00970)
  UDP-GlcNAc biosynthesis, prokaryotes, Fru-6P => UDP-GlcNAc (M00909)
  Thiamine salvage pathway, HMP/HET => TMP (M00899)
  UDP-MurNAc biosynthesis, Fru-6P => UDP-MurNAc (M00995)
  UDP-GalNAcA biosynthesis, UDP-GlcNAc => UDP-GalNAcA (M01036)
  PreQ1 biosynthesis, GTP => 7-Aminomethyl-7-deazaguanine (M00988)
  UDP-GlcA/GalA biosynthesis, UDP-Glc => UDP-GlcA => UDP-GalA (M00999)
  UDP-Galf biosynthesis, UDP-Glc => UDP-Galf (M01004)
  GDP-Man biosynthesis, Fru-6P => GDP-Man (M01000)

[Related pathways]
  Glycolysis / Gluconeogenesis; Citrate cycle (TCA cycle); Pentose phosphate pathway; Pentose and glucuronate interconversions; Fructose and mannose metabolism; Galactose metabolism; Ascorbate and aldarate metabolism; Fatty acid biosynthesis; Fatty acid degradation; Mycolic acid biosynthesis; Ubiquinone and other terpenoid-quinone biosynthesis; Oxidative phosphorylation; Arginine biosynthesis; Purine metabolism; Pyrimidine metabolism; Alanine, aspartate and glutamate metabolism; Glycine, serine and threonine metabolism; Monobactam biosynthesis; Cysteine and methionine metabolism; Valine, leucine and isoleucine degradation; Valine, leucine and isoleucine biosynthesis; Lysine biosynthesis; Lysine degradation; Arginine and proline metabolism; Carbapenem biosynthesis; Histidine metabolism; Tyrosine metabolism; Phenylalanine metabolism; Benzoate degradation; Tryptophan metabolism; Phenylalanine, tyrosine and tryptophan biosynthesis; Novobiocin biosynthesis; beta-Alanine metabolism; Taurine and hypotaurine metabolism; Selenocompound metabolism; Cyanoamino acid metabolism; D-Amino acid metabolism; Glutathione metabolism; Starch and sucrose metabolism; Amino sugar and nucleotide sugar metabolism; Streptomycin biosynthesis; Polyketide sugar unit biosynthesis; Acarbose and validamycin biosynthesis; Lipopolysaccharide biosynthesis; O-Antigen nucleotide sugar biosynthesis; Exopolysaccharide biosynthesis; Peptidoglycan biosynthesis; Teichoic acid biosynthesis; Glycerolipid metabolism; Inositol phosphate metabolism; Glycerophospholipid metabolism; Pyruvate metabolism; Chloroalkane and chloroalkene degradation; Naphthalene degradation; Aminobenzoate degradation; Glyoxylate and dicarboxylate metabolism; Nitrotoluene degradation; Propanoate metabolism; Butanoate metabolism; C5-Branched dibasic acid metabolism; One carbon pool by folate; Methane metabolism; Carbon fixation by Calvin cycle; Other carbon fixation pathways; Thiamine metabolism; Riboflavin metabolism; Vitamin B6 metabolism; Nicotinate and nicotinamide metabolism; Pantothenate and CoA biosynthesis; Biotin metabolism; Lipoic acid metabolism; Folate biosynthesis; Porphyrin metabolism; Terpenoid backbone biosynthesis; Nitrogen metabolism; Sulfur metabolism
